Riboflavin metabolism in Lactobacillus johnsonii
Subsystem of Lactobacillus johnsonii strain 987_LJOH (Tjmoutinho/Lactobacillus), a genome-scale metabolic model of Lactobacillus johnsonii. It holds 3 reactions and 2 genes.
The model file names no subsystems; reactions are grouped by the subsystem or pathway that their identifiers have in BiGG, VMH, KEGG or MetaCyc, so a group may be only a fragment of its pathway.

1. ATP:riboflavin 5'-phosphotransferase, EC 2.7.1.26
   ATP + Riboflavin <-> ADP + FMN + H+  (cytosol)
   Genes: 33959_._146_._peg_._1345 and 33959_._146_._peg_._1345

2. ATP:FMN adenylyltransferase, EC 2.7.7.2
   ATP + FMN -> PPi + FAD  (cytosol)
   Genes: 33959_._146_._peg_._1345 and 33959_._146_._peg_._1345

3. 5-amino-6-(D-ribitylamino)uracil butanedionetransferase, EC 2.5.1.78
   4--1-D-Ribitylamino-5-aminouracil + 3-4-dihydroxy-2-butanone4-phosphate <-> 2 H2O + Phosphate + H+ + 6-7-Dimethyl-8--1-D-ribityllumazine  (cytosol)
   Genes: 33959_._146_._peg_._1555

Genes: 33959_._146_._peg_._1345, 33959_._146_._peg_._1555